One subsystem of Lactobacillus amylophilus DSM 20533 = JCM 1125 (Tjmoutinho/Lactobacillus), a genome-scale metabolic model of Amylolactobacillus amylophilus DSM 20533 = JCM 1125: 6 reactions and 8 genes.
The model file names no subsystems; reactions are grouped by the subsystem or pathway that their identifiers have in BiGG, VMH, KEGG or MetaCyc, so a group may be only a fragment of its pathway.

1. ATP:6-deoxy-L-galactose 1-phosphotransferase, EC 2.7.1.52
   ATP + L-Fucose <-> ADP + H+ + L-Fucose 1-phosphate  (cytosol)
   Genes: 1423721_._3_._peg_._1062

2. ATP:D-fructose 1-phosphotransferase, EC 2.7.1.3
   ATP + D-Fructose <-> ADP + H+ + D-fructose-1-phosphate  (cytosol)
   Genes: 1423721_._3_._peg_._899

3. ATP:D-fructose-1-phosphate 6-phosphotransferase, EC 2.7.1.56
   ATP + D-fructose-1-phosphate <-> ADP + H+ + D-fructose-1,6-bisphosphate  (cytosol)
   Genes: 1423721_._3_._peg_._1062

4. D-Fructose 1-phosphate D-glyceraldehyde-3-phosphate-lyase, EC 4.1.2.13
   D-fructose-1-phosphate <-> Glycerone-phosphate + D-Glyceraldehyde  (cytosol)
   Genes: 1423721_._3_._peg_._1365

5. L-Rhamnulose-1-phosphate lactaldehyde-lyase, EC 4.1.2.19
   L-Rhamnulose 1-phosphate <-> Glycerone-phosphate + L-Lactaldehyde  (cytosol)
   Genes: 1423721_._3_._peg_._1137 or 1423721_._3_._peg_._1138 or 1423721_._3_._peg_._1139 or 1423721_._3_._peg_._1140

6. D-Mannose 6-phosphate 1,6-phosphomutase, EC 5.4.2.8
   D-mannose-6-phosphate <-> D-Mannose1-phosphate  (cytosol)
   Genes: 1423721_._3_._peg_._1272

Subsystem: Fructose and mannose metabolism